One subsystem of 28135.5 (emmamglass/PATHGENN), a genome-scale metabolic model of Segatella oris: 10 reactions and 12 genes.
The model file names no subsystems; reactions are grouped by the subsystem or pathway that their identifiers have in BiGG, VMH, KEGG or MetaCyc, so a group may be only a fragment of its pathway.
Identifiers like pru:PRU_0967 are KEGG genes, often of other species, which seem to stand in for this genome's matching genes.

1. 5-amino-6-(5-phosphoribitylamino)uracil phosphatase, EC 3.1.3.-, 3.1.3.104
   5-Amino-6--5-phosphoribitylaminouracil + H2O → 4--1-D-Ribitylamino-5-aminouracil + Phosphate  (cytosol)
   Genes: pru:PRU_0967 or erm:EYR00_04730 or baco:OXB_1790 or pchi:PC41400_25605 or pdt:Prede_1689

2. 5-amino-6-(D-ribitylamino)uracil butanedionetransferase, EC 2.5.1.78
   4--1-D-Ribitylamino-5-aminouracil + 3-4-dihydroxy-2-butanone4-phosphate → 6-7-Dimethyl-8--1-D-ribityllumazine + 2 H2O + Phosphate + H+  (cytosol)
   Genes: poc:NCTC13071_02034

3. 6,7-Dimethyl-8-(1-D-ribityl)lumazine:6,7-dimethyl-8-(1-D-ribityl), EC 2.5.1.9
   H+ + 2 6-7-Dimethyl-8--1-D-ribityllumazine → Riboflavin + 4--1-D-Ribitylamino-5-aminouracil  (cytosol)
   Genes: poc:NCTC13071_01857

4. ATP:riboflavin 5'-phosphotransferase, EC 2.7.1.26
   ATP + Riboflavin ⇌ ADP + FMN  (cytosol)
   Genes: sbr:SY1_23010 or poc:NCTC13071_00419

5. Fmn Hydrolase, EC 3.1.3.-, 3.1.3.102, 3.1.3.2
   H2O + FMN → Riboflavin + Phosphate + H+  (cytosol)
   Genes: erm:EYR00_04730 or pdt:Prede_1689

6. ATP:FMN adenylyltransferase, EC 2.7.7.2
   ATP + FMN → PPi + FAD  (cytosol)
   Genes: sbr:SY1_23010 or poc:NCTC13071_00419

7. 5-Amino-6-(5-Phosphoribitylamino)Uracil:Nadp+ 1'-Oxidoreductase, EC 1.1.1.193
   NADP + 5-Amino-6--5-phosphoribitylaminouracil ⇌ NADPH + H+ + 5-Amino-6--5-phosphoribosylaminouracil  (cytosol)
   Genes: poc:NCTC13071_00584 or poc:NCTC13071_00721

8. 3,4-Dihydroxy-2-butanone 4-phosphate synthase, EC 4.1.99.12
   D-Ribulose5-phosphate → 3-4-dihydroxy-2-butanone4-phosphate + Formate + H+  (cytosol)
   Genes: poc:NCTC13071_02328

9. GTP 7,8-8,9-dihydrolase (diphosphate-forming), EC 3.5.4.25
   3 H2O + GTP → PPi + Formate + 3 H+ + 2,5-Diamino-6-(5'-phosphoribosylamino)-4-pyrimidineone  (cytosol)
   Genes: poc:NCTC13071_02328

10. 2,5-Diamino-6-hydroxy-4-(5-phosphoribosylamino)-pyrimidine 2-aminohydrolase, EC 3.5.4.26
   2,5-Diamino-6-(5'-phosphoribosylamino)-4-pyrimidineone + H2O + H+ → 5-Amino-6--5-phosphoribosylaminouracil + NH3  (cytosol)
   Genes: poc:NCTC13071_00584 or poc:NCTC13071_00721

Subsystem: Riboflavin metabolism